One subsystem of Path2Models BMID000000142774, a genome-scale metabolic model of Flexibacter litoralis (strain ATCC 23117 / DSM 6794 / NBRC 15988 / NCIMB 1366 / Sio-4): 1 reaction and 3 genes.
The model assigns no subsystems; reactions are grouped by the KEGG pathway of their KEGG reaction, so a group may be only a fragment of its pathway. Arrows are two-way because the pipeline did not curate directions.

- a 1,2-diacylglycerol-3-phosphate + CoA <=> 1-acyl-sn-glycerol 3-phosphate + acyl-CoA in the intracellular. acyl-CoA:1-acyl-sn-glycerol-3-phosphate 2-O-acyltransferase (EC 2.3.1.51), encoded by Fleli_1925 or Fleli_4029 or Fleli_4044. KEGG R02241.

Genes: Fleli_1925, Fleli_4029, Fleli_4044

Subsystem: Glycerolipid metabolism